One subsystem of AGORA2 Escherichia coli DEC11D, a genome-scale metabolic model of Escherichia coli DEC11D, version 2.01: 4 reactions and 9 genes.

1. geranyl-diphosphate diphosphate-lyase [(3R)-linalool-forming]
   Geranyl diphosphate + H2O ⇌ (3R)-Linalool + Diphosphate  (cytosol)
   Genes: BE97_RS17800 or WP_000424181.1

2. geranial:NAD+ oxidoreductase
   H2O + NAD+ + trans-Citral ⇌ Geranic acid + 2 H+ + NADH  (cytosol)
   Genes: WP_000799956.1 or WP_001289165.1 or BE97_RS04925

3. 3-hydroxy-5-methylhex-4-enoyl-CoA:NAD+ oxidoreductase
   3-Hydroxy-5-methylhex-4-enoyl-CoA + NAD+ ⇌ 5-Methyl-3-oxo-4-hexenoyl-CoA + H+ + NADH  (cytosol)
   Genes: BE97_RS02835 or BE97_RS10575

4. 3-hydroxy-3-(4-methylpent-3-en-1-yl)glutaryl-CoA acetate-lyase
   3-Hydroxy-3-(4-methylpent-3-en-1-yl)glutaryl-CoA ⇌ 7-Methyl-3-oxo-6-octenoyl-CoA + Acetate  (cytosol)
   Genes: WP_000224714.1 or BE97_RS06020

Subsystem: Geraniol degradation